A KEGG organism pathway
Organism: Franconibacter pulveris (Prokaryotes > Bacteria > Enterobacteria > Franconibacter) (part 8 of 9)
Derived from the reference map by orthology, which does not show that the pathway is active here.

[Further reactions]
- 3-Hydroxyanthranilate <=> Cinnavalininate. 2 3-Hydroxyanthranilate + 4 Oxygen <=> Cinnavalininate + 2 Superoxide + 2 Hydrogen peroxide + 2 H+ (R02670, EC 1.11.1.6). Catalysed by catalase: ACBV55_11745, katE (ACBV55_13265), ACBV55_15900.
- Nicotinate D-ribonucleotide <=> Nicotinate. Nicotinate D-ribonucleotide + Diphosphate + ADP + Orthophosphate <=> Nicotinate + 5-Phospho-alpha-D-ribose 1-diphosphate + ATP + H2O + H+ (R01724, EC 6.3.4.21). Catalysed by nicotinate phosphoribosyltransferase: pncB (ACBV55_07345).
- Nicotinate <=> Nicotinamide. Nicotinamide + H2O <=> Nicotinate + Ammonia (R01268, EC 3.5.1.19). Catalysed by nicotinamidase/pyrazinamidase: pncA (ACBV55_13375).
- Nicotinate D-ribonucleotide <=> Deamino-NAD+. Deamino-NAD+ + H2O <=> AMP + Nicotinate D-ribonucleotide (R03004, EC 3.6.1.22, 3.6.1.9). Catalysed by NAD+ diphosphatase: nudC (ACBV55_01205); nucleoside triphosphate diphosphatase: mazG.
- Nicotinate D-ribonucleotide <=> Nicotinate D-ribonucleoside. Nicotinate D-ribonucleotide + H2O <=> Nicotinate D-ribonucleoside + Orthophosphate (R03346, EC 3.1.3.5). Catalysed by 5'-nucleotidase: ACBV55_06140; 5'/3'-nucleotidase: surE; 5'-nucleotidase / UDP-sugar diphosphatase: ushA.
- Nicotinate D-ribonucleoside <=> Nicotinate. Nicotinate D-ribonucleoside + Orthophosphate <=> Nicotinate + alpha-D-Ribose 1-phosphate + H+ (R02295, EC 2.4.2.1). Catalysed by purine-nucleoside phosphorylase: deoD.
- NAD+ <=> NADP+. ATP + NAD+ <=> ADP + NADP+ (R00104, EC 2.7.1.23). Catalysed by NAD+ kinase: nadK (ACBV55_17955).
- NAD+ <=> NADP+. NADPH + NAD+ <=> NADP+ + NADH (R00112, EC 1.6.1.1). Catalysed by NAD(P) transhydrogenase: sthA (ACBV55_00585).
- NAD+ <=> Nicotinamide. NAD+ + Histone N6-acetyl-L-lysine + H2O <=> Nicotinamide + Histone-L-lysine + O-Acetyl-ADP-ribose + H+ (R10633, EC 2.3.1.286). Catalysed by NAD-dependent protein deacetylase/lipoamidase: cobB (ACBV55_08100).
- NAD+ <=> Nicotinamide. NAD+ + Protein N6-acetyl-L-lysine + H2O <=> Nicotinamide + Protein lysine + O-Acetyl-ADP-ribose + H+ (R10634, EC 2.3.1.286). Catalysed by NAD-dependent protein deacetylase/lipoamidase: cobB.
- NAD+ <=> NADP+. NADPH + NAD+ + H+ <=> NADP+ + NADH + H+ (R13176, EC 7.1.1.1). Catalysed by proton-translocating NAD(P)+ transhydrogenase subunit alpha: pntA (ACBV55_12485); proton-translocating NAD(P)+ transhydrogenase subunit beta: pntB (ACBV55_12480).
- dGDP <=> dGTP. dGTP + Pyruvate <=> dGDP + Phosphoenolpyruvate (R01858, EC 2.7.1.40). Catalysed by pyruvate kinase: pyk, pykF.
- dGDP <=> dGMP. ATP + dGMP <=> ADP + dGDP (R02090, EC 2.7.4.8). Catalysed by guanylate kinase: gmk.
- dCDP <=> dCMP. ATP + dCMP <=> ADP + dCDP (R01665, EC 2.7.4.25). Catalysed by CMP/dCMP kinase: cmk.
- 2-(alpha-D-Mannosyl)-3-phosphoglycerate <=> 2-O-(alpha-D-Mannosyl)-D-glycerate. 2-(alpha-D-Mannosyl)-3-phosphoglycerate + H2O <=> 2-O-(alpha-D-Mannosyl)-D-glycerate + Orthophosphate (R05790, EC 3.1.3.70). Catalysed by mannosyl-3-phosphoglycerate phosphatase: ACBV55_14710.
- L-Alanine <=> D-Alanine (R00401, EC 5.1.1.1). Catalysed by alanine racemase: alr (ACBV55_01510), dadX (ACBV55_08890).
- Formate <=> CO2. Formate + NAD+ <=> H+ + CO2 + NADH (R00519, EC 1.17.1.9). Catalysed by formate dehydrogenase major subunit: fdnG (ACBV55_00280), fdhF (ACBV55_04695); formate dehydrogenase iron-sulfur subunit: fdxH (ACBV55_00275); formate dehydrogenase subunit gamma: fdoI (ACBV55_00270).
- 4-Guanidinobutanamide <=> 4-Guanidinobutanoate. 4-Guanidinobutanamide + H2O <=> 4-Guanidinobutanoate + Ammonia (R03180, EC 3.5.1.4). Catalysed by amidase: ACBV55_05765.
- L-Arginine <=> D-Arginine (R00567, EC 5.1.1.10). Catalysed by amino-acid racemase: ACBV55_18690.
- Indole <=> L-Tryptophan. L-Serine + Indole <=> L-Tryptophan + H2O (R00674, EC 4.2.1.20). Catalysed by tryptophan synthase alpha chain: trpA; tryptophan synthase beta chain: trpB.
- 3-Dehydroshikimate <=> Shikimate. Shikimate + PQQ <=> 3-Dehydroshikimate + PQQH2 (R02415, EC 1.1.5.8). Catalysed by quinate dehydrogenase (quinone): ACBV55_10070.
- Pyridoxal phosphate <=> Pyridoxamine phosphate. Pyridoxamine phosphate + H2O + Oxygen <=> Pyridoxal phosphate + Ammonia + Hydrogen peroxide (R00277, EC 1.4.3.5). Catalysed by pyridoxamine 5'-phosphate oxidase: pdxH.
- Pyridoxamine phosphate <=> Pyridoxamine. ATP + Pyridoxamine <=> ADP + Pyridoxamine phosphate (R02493, EC 2.7.1.35). Catalysed by pyridoxine kinase: pdxY.
- D-Glucono-1,5-lactone <=> D-Glucose. D-Glucose + Ubiquinone <=> D-Glucono-1,5-lactone + Ubiquinol (R06620, EC 1.1.5.2). Catalysed by quinoprotein glucose dehydrogenase: ACBV55_03620.
- D-Gluconic acid <=> 6-Phospho-D-gluconate. ATP + D-Gluconic acid <=> ADP + 6-Phospho-D-gluconate (R01737, EC 2.7.1.12). Catalysed by gluconokinase: gntK (ACBV55_21320).
- 2-Dehydro-3-deoxy-D-gluconate <=> (4S)-4,6-Dihydroxy-2,5-dioxohexanoate. 2-Dehydro-3-deoxy-D-gluconate + NAD+ <=> (4S)-4,6-Dihydroxy-2,5-dioxohexanoate + NADH + H+ (R01542, EC 1.1.1.127). Catalysed by 2-dehydro-3-deoxy-D-gluconate 5-dehydrogenase: kduD (ACBV55_13245), kduD (ACBV55_18725).
- Thiamine <=> Thiamin monophosphate. ATP + Thiamine <=> ADP + Thiamin monophosphate (R02134, EC 2.7.1.89). Catalysed by thiamine kinase: thiK (ACBV55_08035).
- Thymine <=> Thymidine. Thymidine + Orthophosphate <=> Thymine + 2-Deoxy-D-ribose 1-phosphate (R01570, EC 2.4.2.2, 2.4.2.4). Catalysed by thymidine phosphorylase: deoA (ACBV55_02915); purine/pyrimidine-nucleoside phosphorylase: ppnP.
- Thymidine <=> dTMP. ATP + Thymidine <=> ADP + dTMP (R01567, EC 2.7.1.21). Catalysed by thymidine kinase: tdk (ACBV55_09800).
- dTTP <=> dTMP. dTTP + H2O <=> dTMP + Diphosphate (R11323, EC 3.6.1.9, 3.6.1.-). Catalysed by nucleoside triphosphate diphosphatase: mazG; nucleoside triphosphate pyrophosphatase: ACBV55_20485.
- dTMP <=> Thymine. dTMP + H2O <=> Thymine + 2-Deoxy-D-ribose 1-phosphate (R12956, EC 3.2.2.10). Catalysed by pyrimidine/purine-5'-nucleotide nucleosidase: ppnN.
- Thymidine <=> dTMP. dTMP + H2O <=> Thymidine + Orthophosphate (R01569, EC 3.1.3.5, 3.1.3.89, 3.1.3.-). Catalysed by 5'-nucleotidase: ACBV55_06140; 5'/3'-nucleotidase: surE; 5'-deoxynucleotidase: yfbR; pyrimidine 5'-nucleotidase: yjjG; 5'-nucleotidase / UDP-sugar diphosphatase: ushA.
- 7,8-Diaminononanoate <=> 8-Amino-7-(carboxyamino)nonanoate. 7,8-Diaminononanoate + CO2 <=> 8-Amino-7-(carboxyamino)nonanoate (R12933, EC 6.3.3.3). Catalysed by dethiobiotin synthetase: bioD.
- 3-Hydroxypimeloyl-CoA <=> 3-Oxopimeloyl-CoA. 3-Hydroxypimeloyl-CoA + NAD+ <=> 3-Oxopimeloyl-CoA + NADH + H+ (R05305, EC 1.1.1.35). Catalysed by 3-hydroxyacyl-CoA dehydrogenase / enoyl-CoA hydratase / 3-hydroxybutyryl-CoA epimerase: fadJ; 3-hydroxyacyl-CoA dehydrogenase / enoyl-CoA hydratase / 3-hydroxybutyryl-CoA epimerase / enoyl-CoA isomerase: fadB.
- 3-Oxopimeloyl-CoA <=> Glutaryl-CoA. 3-Oxopimeloyl-CoA + CoA <=> Glutaryl-CoA + Acetyl-CoA (R05586, EC 2.3.1.16). Catalysed by acetyl-CoA acyltransferase: fadA, fadI.
- Biotin <=> Biotinyl-5'-AMP. ATP + Biotin <=> Diphosphate + Biotinyl-5'-AMP (R01074, EC 6.3.4.15). Catalysed by BirA family transcriptional regulator, biotin operon repressor / biotin---[acetyl-CoA-carboxylase] ligase: birA (ACBV55_01085).
- Biotinyl-5'-AMP <=> Holo-[carboxylase]. Biotinyl-5'-AMP + Apo-[carboxylase] <=> AMP + Holo-[carboxylase] (R05145, EC 6.3.4.15). Catalysed by BirA family transcriptional regulator, biotin operon repressor / biotin---[acetyl-CoA-carboxylase] ligase: birA.
- (S)-Allantoin <=> (R)(-)-Allantoin (R03925, EC 5.1.99.3). Catalysed by allantoin racemase: hpxA (ACBV55_04050).
- Urea <=> Urea-1-carboxylate. ATP + Urea + HCO3- <=> ADP + Orthophosphate + Urea-1-carboxylate (R00774, EC 6.3.4.6). Catalysed by urea/guanidine carboxylase: uca (ACBV55_11445), uca (ACBV55_21880).
- Urea-1-carboxylate <=> CO2. Urea-1-carboxylate + H2O <=> 2 CO2 + 2 Ammonia (R00005, EC 3.5.1.54). Catalysed by allophanate hydrolase: atzF (ACBV55_11450).
- HCO3- <=> CO2. HCO3- + H+ <=> CO2 + H2O (R10092, EC 4.2.1.1). Catalysed by carbonic anhydrase: can (ACBV55_03630); carbonic anhydrase: ACBV55_20555.
- (S)-Ureidoglycine <=> Glycine. (S)-Ureidoglycine + Glyoxylate <=> Glycine + Oxalureate (R10908, EC 2.6.1.112). Catalysed by (S)-ureidoglycine---glyoxylate transaminase: ACBV55_04085.
- Starch <=> Dextrin. Starch <=> Dextrin + Maltose (R02112, EC 3.2.1.1). Catalysed by alpha-amylase: amyA (ACBV55_14295), ACBV55_21965; maltose alpha-D-glucosyltransferase / alpha-amylase: ACBV55_10815.
- Maltodextrin <=> Maltose. Maltodextrin + H2O <=> Maltose (R11262, EC 3.2.1.1). Catalysed by alpha-amylase: amyA, ACBV55_21965; maltose alpha-D-glucosyltransferase / alpha-amylase: ACBV55_10815.
- Maltose <=> D-Glucose. Maltose + H2O <=> 2 D-Glucose (R00028, EC 3.2.1.20). Catalysed by alpha-glucosidase: malZ, ACBV55_05900, ACBV55_06825.
- Maltose <=> alpha,alpha-Trehalose (R01557, EC 5.4.99.16). Catalysed by maltose alpha-D-glucosyltransferase / alpha-amylase: ACBV55_10815.
- Maltose <=> D-Glucose. Amylose + n D-Glucose <=> n Maltose (R05196, EC 2.4.1.25). Catalysed by 4-alpha-glucanotransferase: malQ.
- Tetrahydrobiopterin <=> 7,8-Dihydrobiopterin. Tetrahydrobiopterin + NADP+ <=> 7,8-Dihydrobiopterin + NADPH + H+ (R11765, EC 1.5.1.3). Catalysed by dihydrofolate reductase: folA.
- O-Acetyl-L-serine <=> S-Sulfo-L-cysteine. O-Acetyl-L-serine + Thiosulfate <=> S-Sulfo-L-cysteine + Acetate (R03132, EC 2.5.1.144). Catalysed by S-sulfo-L-cysteine synthase (O-acetyl-L-serine-dependent): cysM (ACBV55_16640).
- Naringenin <=> Naringenin 7-O-beta-D-glucoside. Naringenin 7-O-beta-D-glucoside + H2O <=> Naringenin + beta-D-Glucose (R13081, EC 3.2.1.21). Catalysed by beta-glucosidase: bglX.
- N-Acetylneuraminate <=> N-Acetyl-D-mannosamine. N-Acetylneuraminate <=> N-Acetyl-D-mannosamine + Pyruvate (R01811, EC 4.1.3.3). Catalysed by N-acetylneuraminate lyase: nanA (ACBV55_20340).
- L-2,4-Diaminobutanoate <=> 1,3-Diaminopropane. L-2,4-Diaminobutanoate <=> 1,3-Diaminopropane + CO2 (R07650, EC 4.1.1.86). Catalysed by L-2,4-diaminobutyrate decarboxylase: ACBV55_12310.
- (S)-4-Hydroxymandelonitrile <=> Dhurrin. Dhurrin + H2O <=> (S)-4-Hydroxymandelonitrile + beta-D-Glucose (R10035, EC 3.2.1.21). Catalysed by beta-glucosidase: bglX.
- Galactosylceramide <=> Sulfatide. Sulfatide + H2O <=> Galactosylceramide + Sulfate (R04856, EC 3.1.6.1). Catalysed by arylsulfatase: ACBV55_07550.
- Reduced FMN <=> FMN. Reduced FMN + NADP+ <=> FMN + NADPH + H+ (R05706, EC 1.5.1.38). Catalysed by FMN reductase: ssuE.
- Reduced FMN <=> Prenylated FMNH2. Dimethylallyl phosphate + Reduced FMN <=> Prenylated FMNH2 + Orthophosphate (R11225, EC 2.5.1.129). Catalysed by flavin prenyltransferase: ACBV55_16140.
- L-Ribulose 5-phosphate <=> L-Ribulose. ATP + L-Ribulose <=> ADP + L-Ribulose 5-phosphate (R02439, EC 2.7.1.16). Catalysed by L-ribulokinase: araB.
- S-(Hydroxymethyl)glutathione <=> S-Formylglutathione. S-(Hydroxymethyl)glutathione + NAD+ <=> S-Formylglutathione + NADH + H+ (R06983, EC 1.1.1.284). Catalysed by S-(hydroxymethyl)glutathione dehydrogenase / alcohol dehydrogenase: ACBV55_10480.
- S-Formylglutathione <=> Formate. S-Formylglutathione + H2O <=> Formate + Glutathione (R00527, EC 3.1.2.12). Catalysed by S-formylglutathione hydrolase: fghA (ACBV55_15505).
- Molybdoenzyme molybdenum cofactor <=> Guanylyl molybdenum cofactor. Molybdoenzyme molybdenum cofactor + GTP <=> Guanylyl molybdenum cofactor + Diphosphate (R11581, EC 2.7.7.77). Catalysed by molybdenum cofactor guanylyltransferase: mobA (ACBV55_22490).
- Molybdoenzyme molybdenum cofactor <=> Cytidylyl molybdenum cofactor. Molybdoenzyme molybdenum cofactor + CTP <=> Cytidylyl molybdenum cofactor + Diphosphate (R11582, EC 2.7.7.76). Catalysed by molybdenum cofactor cytidylyltransferase: ACBV55_00210.
- Ureidoacrylate <=> Aminoacrylate. Ureidoacrylate + H2O <=> Aminoacrylate + Carbamate (R09980, EC 3.5.1.110). Catalysed by ureidoacrylate peracid hydrolase: rutB.
- 5-Oxoproline <=> L-Glutamate. ATP + 5-Oxoproline + 2 H2O <=> ADP + Orthophosphate + L-Glutamate (R00251, EC 3.5.2.9). Catalysed by 5-oxoprolinase (ATP-hydrolysing) subunit A: pxpA (ACBV55_06275); 5-oxoprolinase (ATP-hydrolysing) subunit B: pxpB (ACBV55_06265); 5-oxoprolinase (ATP-hydrolysing) subunit C: pxpC (ACBV55_06270).
- Propanoate <=> Propanoyl-CoA. ATP + Propanoate + CoA <=> AMP + Diphosphate + Propanoyl-CoA (R00925, EC 6.2.1.1). Catalysed by acetyl-CoA synthetase: acs.
- Propanoate <=> Propanoyl-CoA. Acetyl-CoA + Propanoate <=> Acetate + Propanoyl-CoA (R00928, EC 2.8.3.1). Catalysed by propionate CoA-transferase: ACBV55_19400.
- Propanoate <=> Propanoyl phosphate. ATP + Propanoate <=> ADP + Propanoyl phosphate (R01353, EC 2.7.2.1). Catalysed by acetate kinase: ackA.
- D-Tagatose 6-phosphate <=> D-Tagatose 1,6-bisphosphate. D-Tagatose 6-phosphate + ATP <=> D-Tagatose 1,6-bisphosphate + ADP (R03236, EC 2.7.1.11). Catalysed by 6-phosphofructokinase 1: pfkA; 6-phosphofructokinase 2: pfkB.
- D-Tagatose 6-phosphate <=> D-Tagatose 1,6-bisphosphate. CTP + D-Tagatose 6-phosphate <=> CDP + D-Tagatose 1,6-bisphosphate (R03237, EC 2.7.1.11). Catalysed by 6-phosphofructokinase 1: pfkA; 6-phosphofructokinase 2: pfkB.
- D-Tagatose 6-phosphate <=> D-Tagatose 1,6-bisphosphate. UTP + D-Tagatose 6-phosphate <=> UDP + D-Tagatose 1,6-bisphosphate (R03238, EC 2.7.1.11). Catalysed by 6-phosphofructokinase 1: pfkA; 6-phosphofructokinase 2: pfkB.
- D-Tagatose 6-phosphate <=> D-Tagatose 1,6-bisphosphate. ITP + D-Tagatose 6-phosphate <=> IDP + D-Tagatose 1,6-bisphosphate (R03239, EC 2.7.1.11). Catalysed by 6-phosphofructokinase 1: pfkA; 6-phosphofructokinase 2: pfkB.
- myo-Inositol 4-phosphate <=> myo-Inositol. myo-Inositol 4-phosphate + H2O <=> myo-Inositol + Orthophosphate (R01186, EC 3.1.3.25). Catalysed by myo-inositol-1(or 4)-monophosphatase: suhB.
- Glycerone <=> Glycerol. Glycerol + NAD+ <=> Glycerone + NADH + H+ (R01034, EC 1.1.1.6). Catalysed by glycerol dehydrogenase: ACBV55_12395.
- 4-Aminobutyraldehyde <=> 4-Aminobutanoate. 4-Aminobutyraldehyde + NADP+ + H2O <=> 4-Aminobutanoate + NADPH + H+ (R01986, EC 1.2.1.3). Catalysed by aldehyde dehydrogenase (NAD+): ACBV55_01775.
- 4-Aminobutyraldehyde <=> 4-Aminobutanoate. 4-Aminobutyraldehyde + NAD+ + H2O <=> 4-Aminobutanoate + NADH + H+ (R02549, EC 1.2.1.19, 1.2.1.3). Catalysed by aldehyde dehydrogenase (NAD+): ACBV55_01775; aminobutyraldehyde dehydrogenase: patD.
- Putrescine <=> N-Acetylputrescine. Acetyl-CoA + Putrescine <=> CoA + N-Acetylputrescine (R01154, EC 2.3.1.57). Catalysed by diamine N-acetyltransferase: speG (ACBV55_11640).
- Putrescine <=> 4-Aminobutyraldehyde. Putrescine + 2-Oxoglutarate <=> 4-Aminobutyraldehyde + L-Glutamate (R01155, EC 2.6.1.82). Catalysed by putrescine aminotransferase: ygjG.
- 3,4-Dihydroxymandelaldehyde <=> 3,4-Dihydroxyphenylethyleneglycol. 3,4-Dihydroxyphenylethyleneglycol + NAD+ <=> 3,4-Dihydroxymandelaldehyde + NADH + H+ (R04880, EC 1.1.1.1). Catalysed by S-(hydroxymethyl)glutathione dehydrogenase / alcohol dehydrogenase: ACBV55_10480; acetaldehyde dehydrogenase / alcohol dehydrogenase: adhE; alcohol dehydrogenase, propanol-preferring: adhP; alcohol dehydrogenase: fucO (ACBV55_00345), yiaY (ACBV55_21990).
- L-Glutamate 5-semialdehyde <=> L-Glutamate. L-Glutamate 5-semialdehyde + NAD+ + H2O <=> L-Glutamate + NADH + H+ (R00245, EC 1.2.1.88). Catalysed by RHH-type transcriptional regulator, proline utilization regulon repressor / proline dehydrogenase / delta 1-pyrroline-5-carboxylate dehydrogenase: putA.
- 3'-Phosphoadenylyl sulfate <=> Adenylyl sulfate. 3'-Phosphoadenylyl sulfate + H2O <=> Adenylyl sulfate + Orthophosphate (R00508, EC 3.1.3.7). Catalysed by 3'(2'), 5'-bisphosphate nucleotidase: cysQ (ACBV55_02150).
- D-Galactose <=> D-Tagatose (R13545, EC 5.3.1.4). Catalysed by L-arabinose isomerase: araA.
- Lactose <=> alpha-D-Glucose + D-Galactose. Lactose + H2O <=> alpha-D-Glucose + D-Galactose (R01678, EC 3.2.1.23). Catalysed by beta-galactosidase: ACBV55_05290.
- Raffinose <=> Sucrose. Raffinose + H2O <=> D-Galactose + Sucrose (R01103, EC 3.2.1.22). Catalysed by alpha-galactosidase: ACBV55_04725; alpha-galactosidase: ACBV55_00320.
- Raffinose <=> Melibiose. Raffinose + H2O <=> Melibiose + D-Fructose (R02410, EC 3.2.1.26). Catalysed by beta-fructofuranosidase: ACBV55_19920.
- Melibiose <=> D-Glucose. Melibiose + H2O <=> D-Galactose + D-Glucose (R01101, EC 3.2.1.22). Catalysed by alpha-galactosidase: ACBV55_04725; alpha-galactosidase: ACBV55_00320.
- Stachyose <=> D-Gal alpha 1->6D-Gal alpha 1->6D-Glucose. Stachyose + H2O <=> D-Gal alpha 1->6D-Gal alpha 1->6D-Glucose + D-Fructose (R03635, EC 3.2.1.26). Catalysed by beta-fructofuranosidase: ACBV55_19920.
- D-Gal alpha 1->6D-Gal alpha 1->6D-Glucose <=> D-Galactose. D-Gal alpha 1->6D-Gal alpha 1->6D-Glucose + H2O <=> D-Galactose + Melibiose (R05549, EC 3.2.1.22). Catalysed by alpha-galactosidase: ACBV55_04725; alpha-galactosidase: ACBV55_00320.
- Raffinose <=> Stachyose. Stachyose + H2O <=> Raffinose + D-Galactose (R03634, EC 3.2.1.22). Catalysed by alpha-galactosidase: ACBV55_04725; alpha-galactosidase: ACBV55_00320.
- sn-Glycerol 3-phosphate <=> Glycerone phosphate. sn-Glycerol 3-phosphate + NAD+ <=> Glycerone phosphate + NADH + H+ (R00842, EC 1.1.1.94). Catalysed by glycerol-3-phosphate dehydrogenase (NAD(P)+): gpsA (ACBV55_22100).
- sn-Glycerol 3-phosphate <=> Glycerone phosphate. sn-Glycerol 3-phosphate + NADP+ <=> Glycerone phosphate + NADPH + H+ (R00844, EC 1.1.1.94). Catalysed by glycerol-3-phosphate dehydrogenase (NAD(P)+): gpsA.
- sn-Glycerol 3-phosphate <=> Glycerol. ATP + Glycerol <=> ADP + sn-Glycerol 3-phosphate (R00847, EC 2.7.1.30). Catalysed by glycerol kinase: glpK (ACBV55_00435), ACBV55_11120.
- sn-Glycerol 3-phosphate <=> Glycerone phosphate. sn-Glycerol 3-phosphate + FAD <=> Glycerone phosphate + FADH2 (R00848, EC 1.1.5.3). Catalysed by glycerol-3-phosphate dehydrogenase: glpD (ACBV55_21270).
- sn-Glycerol 3-phosphate <=> 1-Acyl-sn-glycerol 3-phosphate. Acyl phosphate + sn-Glycerol 3-phosphate <=> 1-Acyl-sn-glycerol 3-phosphate + Orthophosphate (R12241, EC 2.3.1.275). Catalysed by acyl phosphate:glycerol-3-phosphate acyltransferase: plsY (ACBV55_19170).
- 1-Organyl-2-lyso-sn-glycero-3-phosphocholine <=> 1-Radyl-2-acyl-sn-glycero-3-phosphocholine. 1-Radyl-2-acyl-sn-glycero-3-phosphocholine + H2O <=> 1-Organyl-2-lyso-sn-glycero-3-phosphocholine + Carboxylate (R07387, EC 3.1.1.4). Catalysed by phospholipase A1/A2: pldA.
- 1,2-Diacyl-sn-glycerol <=> Phosphatidate. ATP + 1,2-Diacyl-sn-glycerol <=> ADP + Phosphatidate (R02240, EC 2.7.1.107). Catalysed by diacylglycerol kinase (ATP): ACBV55_01455.
- N-Acetyl-D-glucosamine 6-phosphate <=> D-Glucosamine 6-phosphate. N-Acetyl-D-glucosamine 6-phosphate + H2O <=> D-Glucosamine 6-phosphate + Acetate (R02059, EC 3.5.1.25). Catalysed by N-acetylglucosamine-6-phosphate deacetylase: nagA (ACBV55_06150).
- N-Acetyl-D-glucosamine 6-phosphate <=> N-Acetyl-D-mannosamine 6-phosphate (R02087, EC 5.1.3.9). Catalysed by N-acylglucosamine-6-phosphate 2-epimerase: ACBV55_20330.
- N-Acetyl-D-glucosamine 6-phosphate <=> N-Acetylmuramic acid 6-phosphate. (R)-Lactate + N-Acetyl-D-glucosamine 6-phosphate <=> N-Acetylmuramic acid 6-phosphate + H2O (R08555, EC 4.2.1.126). Catalysed by N-acetylmuramic acid 6-phosphate etherase: murQ (ACBV55_17360).
- 3-(Methylthio)propanoate <=> 1,2-Dihydroxy-5-(methylthio)pent-1-en-3-one. 1,2-Dihydroxy-5-(methylthio)pent-1-en-3-one + Oxygen <=> 3-(Methylthio)propanoate + Formate + CO (R07363, EC 1.13.11.53). Catalysed by 1,2-dihydroxy-3-keto-5-methylthiopentene dioxygenase: ACBV55_05820.
- Lactosylceramide <=> Globotriaosylceramide. H2O + Globotriaosylceramide <=> D-Galactose + Lactosylceramide (R05961, EC 3.2.1.22). Catalysed by alpha-galactosidase: ACBV55_04725; alpha-galactosidase: ACBV55_00320.
- Globotriaosylceramide <=> Globoside. H2O + Globoside <=> N-Acetyl-D-galactosamine + Globotriaosylceramide (R05963, EC 3.2.1.52). Catalysed by hexosaminidase: ACBV55_06175.
- GM3 <=> GM2. GM2 + H2O <=> GM3 + N-Acetyl-D-galactosamine (R06004, EC 3.2.1.52). Catalysed by hexosaminidase: ACBV55_06175.
- 4-(4-Deoxy-alpha-D-gluc-4-enuronosyl)-D-galacturonate <=> 5-Dehydro-4-deoxy-D-glucuronate. 4-(4-Deoxy-alpha-D-gluc-4-enuronosyl)-D-galacturonate <=> 2 5-Dehydro-4-deoxy-D-glucuronate (R04382, EC 4.2.2.6). Catalysed by oligogalacturonide lyase: ACBV55_18730.
- 5-Dehydro-4-deoxy-D-glucuronate <=> (4S)-4,6-Dihydroxy-2,5-dioxohexanoate (R04383, EC 5.3.1.17). Catalysed by 4-deoxy-L-threo-5-hexosulose-uronate ketol-isomerase: kduI (ACBV55_01740).
- Digalacturonate <=> 4-Deoxy-L-threo-hex-4-enopyranuronate. Digalacturonate <=> 4-Deoxy-L-threo-hex-4-enopyranuronate + D-Galacturonate (R13198, EC 4.2.2.6). Catalysed by oligogalacturonide lyase: ACBV55_18730.
- 4-Deoxy-L-threo-hex-4-enopyranuronate <=> 5-Dehydro-4-deoxy-D-glucuronate (R13196, EC 4.2.99.25). Catalysed by unsaturated pyranuronate lyase: ACBV55_18695.
- Ethanolamine <=> Acetaldehyde. Ethanolamine <=> Acetaldehyde + Ammonia (R00749, EC 4.3.1.7). Catalysed by ethanolamine ammonia-lyase large subunit: ACBV55_04640; ethanolamine ammonia-lyase small subunit: eutC (ACBV55_04635).
- CDP-diacylglycerol <=> Phosphatidylglycerophosphate. CDP-diacylglycerol + sn-Glycerol 3-phosphate <=> CMP + Phosphatidylglycerophosphate (R01801, EC 2.7.8.5). Catalysed by CDP-diacylglycerol---glycerol-3-phosphate 3-phosphatidyltransferase: pgsA (ACBV55_14210).
- Phosphatidylglycerophosphate <=> Phosphatidylglycerol. Phosphatidylglycerophosphate + H2O <=> Phosphatidylglycerol + Orthophosphate (R02029, EC 3.1.3.27). Catalysed by phosphatidylglycerophosphatase A: pgpA (ACBV55_05005); phosphatidylglycerophosphatase B: pgpB (ACBV55_09990).
- Cardiolipin <=> Phosphatidylglycerol. 2 Phosphatidylglycerol <=> Cardiolipin + Glycerol (R07390, EC 2.7.8.-). Catalysed by cardiolipin synthase A/B: clsB (ACBV55_06620), cls (ACBV55_09850).
- Cardiolipin <=> Phosphatidylglycerol. Phosphatidylglycerol + Phosphatidylethanolamine <=> Cardiolipin + Ethanolamine (R11062, EC 2.7.8.-). Catalysed by cardiolipin synthase C: family.
- D-Glucose 6-phosphate <=> D-Glucose. ATP + D-Glucose <=> ADP + D-Glucose 6-phosphate (R00299, EC 2.7.1.2). Catalysed by glucokinase: glk; glucokinase: ACBV55_11890.
- D-Glucose 6-phosphate <=> D-Fructose 6-phosphate (R00771, EC 5.3.1.9). Catalysed by glucose-6-phosphate isomerase: pgi.
- Lactosylceramide <=> Glucosylceramide. Lactosylceramide + H2O <=> Glucosylceramide + D-Galactose (R03355, EC 3.2.1.23). Catalysed by beta-galactosidase: ACBV55_05290.
- Lactosylceramide sulfate <=> Gangliotriaosylceramide-II3 sulfate. Gangliotriaosylceramide-II3 sulfate + H2O <=> Lactosylceramide sulfate + N-Acetyl-D-galactosamine (R12963, EC 3.2.1.52). Catalysed by hexosaminidase: ACBV55_06175.
- Glutathione <=> Cys-Gly. Glutathione + H2O <=> Cys-Gly + L-Glutamate (R00494, EC 3.4.19.13). Catalysed by gamma-glutamyltranspeptidase / glutathione hydrolase: ggt (ACBV55_21365).
- Cys-Gly <=> Glycine + L-Cysteine. Cys-Gly + H2O <=> L-Cysteine + Glycine (R00899, EC 3.4.11.1, 3.4.11.2, 3.4.11.23, 3.4.13.-). Catalysed by leucyl aminopeptidase: pepA (ACBV55_02410); aminopeptidase N: pepN (ACBV55_07350); dipeptidase D: pepD (ACBV55_04195); PepB aminopeptidase: pepB (ACBV55_17205).
- Glutathione <=> (5-L-Glutamyl)-L-amino acid. Glutathione + L-Amino acid <=> Cys-Gly + (5-L-Glutamyl)-L-amino acid (R01262, EC 2.3.2.2). Catalysed by gamma-glutamyltranspeptidase / glutathione hydrolase: ggt.
- Glutathione <=> R-S-Glutathione. RX + Glutathione <=> Halide + R-S-Glutathione (R03522, EC 2.5.1.18). Catalysed by glutathione S-transferase: ACBV55_01580, ACBV55_06905, gstA (ACBV55_12635), yfcF (ACBV55_16075).
- R-S-Glutathione <=> R-S-Cysteinylglycine. R-S-Glutathione + H2O <=> R-S-Cysteinylglycine + L-Glutamate (R03916, EC 2.3.2.2). Catalysed by gamma-glutamyltranspeptidase / glutathione hydrolase: ggt.
- R-S-Cysteinylglycine <=> S-Substituted L-cysteine. R-S-Cysteinylglycine + H2O <=> S-Substituted L-cysteine + Glycine (R04951, EC 3.4.11.1, 3.4.11.2, 3.4.11.23, 3.4.13.-). Catalysed by leucyl aminopeptidase: pepA; aminopeptidase N: pepN; dipeptidase D: pepD; PepB aminopeptidase: pepB.
- Glutathione disulfide <=> Glutathione. 2 Glutathione + NADP+ <=> Glutathione disulfide + NADPH + H+ (R00115, EC 1.8.1.7). Catalysed by glutathione reductase (NADPH): gorA (ACBV55_21585).
- Glutathione <=> 5-Oxoproline + Cys-Gly. Glutathione <=> Cys-Gly + 5-Oxoproline (R11861, EC 4.3.2.7). Catalysed by glutathione-specific gamma-glutamylcyclotransferase: ACBV55_09620.
- Glutathione disulfide <=> Glutathione. Hydrogen peroxide + 2 Glutathione <=> Glutathione disulfide + 2 H2O (R00274, EC 1.11.1.9). Catalysed by glutathione peroxidase: ACBV55_12275, ACBV55_13155.
- Pyridoxal <=> Pyridoxal phosphate. Pyridoxal phosphate + H2O <=> Pyridoxal + Orthophosphate (R00173, EC 3.1.3.74). Catalysed by pyridoxal phosphatase: ACBV55_06520; sugar-phosphatase / pyridoxal phosphatase: yigL.
- 4-Hydroxy-2-oxoglutarate <=> Glyoxylate. 4-Hydroxy-2-oxoglutarate <=> Pyruvate + Glyoxylate (R00470, EC 4.1.3.42). Catalysed by 2-dehydro-3-deoxyphosphogluconate aldolase / (4S)-4-hydroxy-2-oxoglutarate aldolase: ACBV55_08585.
- L-Asparagine <=> L-Aspartate. ATP + L-Aspartate + Ammonia <=> AMP + Diphosphate + L-Asparagine (R00483, EC 6.3.1.1). Catalysed by aspartate--ammonia ligase: asnA (ACBV55_22575).
- L-Asparagine <=> L-Aspartate. L-Asparagine + H2O <=> L-Aspartate + Ammonia (R00485, EC 3.5.1.1). Catalysed by L-asparaginase: ansA (ACBV55_13370); L-asparaginase / beta-aspartyl-peptidase: iaaA (ACBV55_06850).
- L-Asparagine <=> L-Aspartate. ATP + L-Aspartate + L-Glutamine + H2O <=> AMP + Diphosphate + L-Asparagine + L-Glutamate (R00578, EC 6.3.5.4). Catalysed by asparagine synthase (glutamine-hydrolysing): asnB (ACBV55_06135).
- ITP <=> IDP. ITP + H2O <=> IDP + Orthophosphate (R00719, EC 3.6.1.73). Catalysed by inosine/xanthosine triphosphatase: yjjX (ACBV55_03025).
- ITP <=> IMP. ITP + H2O <=> IMP + Diphosphate (R00720, EC 3.6.1.66). Catalysed by XTP/dITP diphosphohydrolase: ACBV55_19035; nucleoside triphosphate diphosphatase: mazG.
- ITP <=> IDP. ATP + IDP <=> ADP + ITP (R00722, EC 2.7.4.6). Catalysed by nucleoside-diphosphate kinase: ndk.
- Ethanol <=> Acetaldehyde. Ethanol + NADP+ <=> Acetaldehyde + NADPH + H+ (R00746, EC 1.1.1.2). Catalysed by alcohol/geraniol dehydrogenase (NADP+): ACBV55_02440; alcohol dehydrogenase (NADP+): ACBV55_09110, ACBV55_11040.
- Ethanol <=> Acetaldehyde. Ethanol + NAD+ <=> Acetaldehyde + NADH + H+ (R00754, EC 1.1.1.1). Catalysed by S-(hydroxymethyl)glutathione dehydrogenase / alcohol dehydrogenase: ACBV55_10480; acetaldehyde dehydrogenase / alcohol dehydrogenase: adhE; alcohol dehydrogenase, propanol-preferring: adhP; alcohol dehydrogenase: fucO, yiaY.
- Maltose 6'-phosphate <=> D-Glucose 6-phosphate. H2O + Maltose 6'-phosphate <=> D-Glucose + D-Glucose 6-phosphate (R00838, EC 3.2.1.122). Catalysed by maltose-6'-phosphate glucosidase: ACBV55_17180.
- Mannitol <=> D-Fructose. Mannitol + NAD+ <=> D-Fructose + NADH + H+ (R00868, EC 1.1.1.11). Catalysed by D-arabinitol 4-dehydrogenase: dalD (ACBV55_16105).
- D-Ribose <=> D-Ribose 5-phosphate. ATP + D-Ribose <=> ADP + D-Ribose 5-phosphate (R01051, EC 2.7.1.15). Catalysed by ribokinase: rbsK (ACBV55_22535).
- ADP-ribose <=> D-Ribose 5-phosphate. ADP-ribose + H2O <=> AMP + D-Ribose 5-phosphate (R01054, EC 3.6.1.13, 3.6.1.-). Catalysed by ADP-ribose diphosphatase: nudF (ACBV55_19095); ADP compounds hydrolase: nudE (ACBV55_21140).
- Butanal <=> Butanoyl-CoA. Butanal + CoA + NAD+ <=> Butanoyl-CoA + NADH + H+ (R01172, EC 1.2.1.10). Catalysed by acetaldehyde dehydrogenase / alcohol dehydrogenase: adhE.
- 2-Oxosuccinamate <=> Oxaloacetate. 2-Oxosuccinamate + H2O <=> Oxaloacetate + Ammonia (R00348, EC 3.5.1.3). Catalysed by omega-amidase: ACBV55_04145.
- Acyl-[acyl-carrier protein] <=> trans-2,3-Dehydroacyl-[acyl-carrier protein]. Acyl-[acyl-carrier protein] + NADP+ <=> trans-2,3-Dehydroacyl-[acyl-carrier protein] + NADPH + H+ (R01404, EC 1.3.1.10). Catalysed by enoyl-[acyl-carrier protein] reductase I: fabI.
- D-Xylose <=> D-Xylulose (R01432, EC 5.3.1.5). Catalysed by xylose isomerase: xylA.
- Cob(I)alamin <=> Cobamide coenzyme. ATP + Cob(I)alamin <=> Triphosphate + Cobamide coenzyme (R01492, EC 2.5.1.17). Catalysed by cob(I)alamin adenosyltransferase: cobO.
- Deoxycytidine <=> dCMP. dCMP + H2O <=> Deoxycytidine + Orthophosphate (R01664, EC 3.1.3.5, 3.1.3.89, 3.1.3.-). Catalysed by 5'-nucleotidase: ACBV55_06140; 5'/3'-nucleotidase: surE; 5'-deoxynucleotidase: yfbR; pyrimidine 5'-nucleotidase: yjjG; 5'-nucleotidase / UDP-sugar diphosphatase: ushA.
- Pyridoxal <=> Pyridoxine. Pyridoxine + NADP+ <=> Pyridoxal + NADPH + H+ (R01708, EC 1.1.1.65). Catalysed by pyridoxine 4-dehydrogenase: ACBV55_08950.
- Pyridoxal <=> Pyridoxamine. Pyridoxamine + H2O + Oxygen <=> Pyridoxal + Ammonia + Hydrogen peroxide (R01710, EC 1.4.3.5). Catalysed by pyridoxamine 5'-phosphate oxidase: pdxH.
- Pyridoxal <=> Pyridoxine. Pyridoxine + Oxygen <=> Pyridoxal + Hydrogen peroxide (R01711, EC 1.4.3.5). Catalysed by pyridoxamine 5'-phosphate oxidase: pdxH.
- (R)-S-Lactoylglutathione <=> (R)-Lactate. (R)-S-Lactoylglutathione + H2O <=> Glutathione + (R)-Lactate (R01736, EC 3.1.2.6). Catalysed by hydroxyacylglutathione hydrolase: gloB (ACBV55_04015), ACBV55_07325.
- 2-Keto-D-gluconic acid <=> D-Gluconic acid. D-Gluconic acid + NADP+ <=> 2-Keto-D-gluconic acid + NADPH + H+ (R01739, EC 1.1.1.215). Catalysed by glyoxylate/hydroxypyruvate/2-ketogluconate reductase: ghrB.
- 2-Keto-D-gluconic acid <=> D-Gluconic acid. D-Gluconic acid + FAD <=> 2-Keto-D-gluconic acid + FADH2 (R01741, EC 1.1.99.3). Catalysed by gluconate 2-dehydrogenase alpha chain: ACBV55_14915; gluconate 2-dehydrogenase gamma chain: ACBV55_14910.
- O-Acetyl-L-homoserine <=> L-Homoserine. Acetyl-CoA + L-Homoserine <=> CoA + O-Acetyl-L-homoserine (R01776, EC 2.3.1.31). Catalysed by homoserine O-succinyltransferase/O-acetyltransferase: metA.
- Quinate <=> 3-Dehydroquinate. Quinate + PQQ <=> PQQH2 + 3-Dehydroquinate (R01873, EC 1.1.5.8). Catalysed by quinate dehydrogenase (quinone): ACBV55_10070.
- O-Acetyl-L-homoserine <=> L-Homocysteine. O-Acetyl-L-homoserine + Thiosulfate + Thioredoxin + H+ <=> L-Homocysteine + Sulfite + Thioredoxin disulfide + Acetate (R02026). Catalysed by cystathionine gamma-synthase: metB.

Name of this pathway: Metabolic pathways - Franconibacter pulveris
KEGG pathway fpul01100
